# Phosphatidylethanolamine Biosynthesis PE(22:4(7Z,10Z,13Z,16Z)/18:4(6Z,9Z,12Z,15Z)) (SMP0150799, PW152468)

Organism: Bos taurus
Category: Metabolite Pathway / Metabolic
Propagated by homology from SMP0015733

## Summary
Phosphatidylethanolamines (PE) are a class of phospholipids that incorporate a phosphoric acid headgroup into a diacylglycerol backbone. They are the second most abundant phospholipid in eukaryotic cell membranes, and contrary to phosphatidylcholine, it is concentrated with phosphatidylserine in the cell membrane's inner leaflet. In Homo sapiens, there exist two phosphatidylethanolamine biosynthesis pathways. In the visualization, all enzymes that are dark green in colour are membrane-localized. The first pathway synthesizes phosphatidylethanolamine from ethanolamine via the Kennedy pathway. First, the cytosol-localized enzyme choline/ethanolamine kinase catalyzes the conversion of choline into phosphocholine. Second, choline-phosphate cytidylyltransferase, localized to the endoplasmic reticulum membrane, catalyzes the conversion of phosphocholine to CDP-choline. Last, choline/ethanolaminephosphotransferase catalyzes phosphatidylcholine biosynthesis from CDP-choline. It requires either magnesium or manganese ions as cofactors. Phosphatidylethanolamine is also synthesized from phosphatidylserine at the mitochondrial inner membrane by phosphatidylserine decarboxylase. Phosphatidylserine, itself, is synthesized using a base-exchange reaction with phosphatidylcholine. This reaction is catalyzed by phosphatidylserine synthase which is located in the endoplasmic reticulum membrane.

## Reactions among these elements
1. Ethanolamine + Adenosine triphosphate => O-Phosphoethanolamine + Adenosine diphosphate + Hydrogen Ion; catalysed by Choline/ethanolamine kinase
2. Cytidine triphosphate + O-Phosphoethanolamine => Pyrophosphate + CDP-ethanolamine; catalysed by Ethanolamine-phosphate cytidylyltransferase (PCYT2)
3. CDP-ethanolamine + DG(22:4(7Z,10Z,13Z,16Z)/18:4(6Z,9Z,12Z,15Z)/0:0) => Cytidine monophosphate + PE(22:4(7Z,10Z,13Z,16Z)/18:4(6Z,9Z,12Z,15Z)); catalysed by Choline/ethanolaminephosphotransferase
4. PC(22:4(7Z,10Z,13Z,16Z)/18:4(6Z,9Z,12Z,15Z)) + L-Serine => Choline + PS(22:4(7Z,10Z,13Z,16Z)/18:4(6Z,9Z,12Z,15Z)); catalysed by Phosphatidylserine synthase
5. PS(22:4(7Z,10Z,13Z,16Z)/18:4(6Z,9Z,12Z,15Z)) => PE(22:4(7Z,10Z,13Z,16Z)/18:4(6Z,9Z,12Z,15Z)) + Carbon dioxide; catalysed by Phosphatidylserine decarboxylase

## Proteins
Ethanolamine-phosphate cytidylyltransferase (PCYT2, Q5EA75)

## Metabolites
Adenosine diphosphate; Adenosine triphosphate; Carbon dioxide; CDP-ethanolamine; Choline; Cytidine monophosphate; Cytidine triphosphate; DG(22:4(7Z,10Z,13Z,16Z)/18:4(6Z,9Z,12Z,15Z)/0:0); Ethanolamine; Hydrogen Ion; L-Serine; O-Phosphoethanolamine; PC(22:4(7Z,10Z,13Z,16Z)/18:4(6Z,9Z,12Z,15Z)); PE(22:4(7Z,10Z,13Z,16Z)/18:4(6Z,9Z,12Z,15Z)); Phosphatidylcholine; PS(22:4(7Z,10Z,13Z,16Z)/18:4(6Z,9Z,12Z,15Z)); Pyrophosphate

## References
PMID 19393038, PMID 16305752, PMID 6859873